Path2Models BMID000000141123: Pyrimidine metabolism
Organism: Geobacillus sp. (strain C56-T3)
75 reactions and 82 genes.
The model assigns no subsystems; reactions are grouped by the KEGG pathway of their KEGG reaction, so a group may be only a fragment of its pathway. Arrows are two-way because the pipeline did not curate directions.

1. ATP:UMP phosphotransferase, EC 2.7.4.14, 2.7.4.22, 2.7.4.25, 2.7.4.4
   UDP + ADP ⇌ ATP + UMP(2-)  (intracellular)
   Genes: GC56T3_2302 or GC56T3_1275 or MetaCyc_GI2V_1345_MONOMER or MetaCyc_GI2V_2393_MONOMER

2. UMP:diphosphate phospho-alpha-D-ribosyltransferase, EC 2.4.2.9
   uracil + 5-phosphoribosyl diphosphate ⇌ diphosphate(3-) + UMP(2-)  (intracellular)
   Genes: GC56T3_2434 or GC56T3_3352 or MetaCyc_GI2V_3470_MONOMER or MetaCyc_GI2V_2525_MONOMER

3. Orotidine-5'-phosphate:diphosphate phospho-alpha-D-ribosyl-transferase, EC 2.4.2.10
   orotate + 5-phosphoribosyl diphosphate ⇌ diphosphate(3-) + orotidine 5'-phosphate(3-)  (intracellular)
   Genes: GC56T3_2425 or MetaCyc_GI2V_2516_MONOMER

4. orotidine-5'-phosphate carboxy-lyase (UMP-forming), EC 4.1.1.23
   H(+) + orotidine 5'-phosphate(3-) ⇌ CO(2) + UMP(2-)  (intracellular)
   Genes: GC56T3_2426 or MetaCyc_GI2V_2517_MONOMER

5. ATP:uridine 5'-phosphotransferase, EC 2.7.1.48
   H(+) + ADP + UMP(2-) ⇌ uridine + ATP  (intracellular)
   Genes: GC56T3_0156 or GC56T3_0944 or MetaCyc_GI2V_191_MONOMER or MetaCyc_GI2V_1014_MONOMER

6. UTP:uridine 5'-phosphotransferase, EC 2.7.1.48
   2 H(+) + UDP + UMP(2-) ⇌ UTP (3-) + uridine  (intracellular)
   Genes: GC56T3_0156 or GC56T3_0944

7. GTP:uridine 5'-phosphotransferase, EC 2.7.1.48
   H(+) + uridine + GTP ⇌ H(+) + GDP(2-) + UMP(2-)  (intracellular)
   Genes: GC56T3_0156 or GC56T3_0944 or MetaCyc_GI2V_191_MONOMER or MetaCyc_GI2V_1014_MONOMER

8. GTP:cytidine 5'-phosphotransferase, EC 2.7.1.-, 2.7.1.48
   H(+) + cytidine + GTP ⇌ H(+) + GDP(2-) + CMP  (intracellular)
   Genes: GC56T3_0156 or GC56T3_0944

9. ITP:uridine 5'-phosphotransferase, EC 2.7.1.48
   2 H(+) + UMP(2-) + IDP ⇌ uridine + ITP(3-)  (intracellular)
   Genes: GC56T3_0156 or GC56T3_0944

10. ITP:cytidine 5'-phosphotransferase, EC 2.7.1.48
   2 H(+) + CMP + IDP ⇌ cytidine + ITP(3-)  (intracellular)
   Genes: GC56T3_0156 or GC56T3_0944

11. ATP:cytidine 5'-phosphotransferase, EC 2.7.1.-, 2.7.1.48, 2.7.1.76
   H(+) + CMP + ADP ⇌ ATP + cytidine  (intracellular)
   Genes: GC56T3_0156 or GC56T3_0944

12. UTP:cytidine 5'-phosphotransferase, EC 2.7.1.48
   2 H(+) + UDP + CMP ⇌ UTP (3-) + cytidine  (intracellular)
   Genes: GC56T3_0156 or GC56T3_0944

13. dATP:cytidine 5'-phosphotransferase, EC 2.7.1.48
   H(+) + CMP + dADP ⇌ dATP + cytidine  (intracellular)
   Genes: GC56T3_0156 or GC56T3_0944

14. dGTP:cytidine 5'-phosphotransferase, EC 2.7.1.48
   2 H(+) + CMP + dGDP ⇌ cytidine + dGTP(3-)  (intracellular)
   Genes: GC56T3_0156 or GC56T3_0944

15. dTTP:cytidine 5'-phosphotransferase, EC 2.7.1.48
   2 H(+) + dTDP + CMP ⇌ cytidine + dTTP(3-)  (intracellular)
   Genes: GC56T3_0156 or GC56T3_0944

16. dCTP:cytidine 5'-phosphotransferase, EC 2.7.1.48
   2 H(+) + CMP + dCDP ⇌ cytidine + dCTP(3-)  (intracellular)
   Genes: GC56T3_0156 or GC56T3_0944

17. dUTP:cytidine 5'-phosphotransferase, EC 2.7.1.48
   2 H(+) + CMP + dUDP ⇌ cytidine + dUTP(3-)  (intracellular)
   Genes: GC56T3_0156 or GC56T3_0944

18. Cytidine-5'-monophosphate phosphohydrolase, EC 3.1.3.1, 3.1.3.2, 3.1.3.5
   H2O + CMP ⇌ cytidine + phosphate  (intracellular)
   Genes: GC56T3_1776

19. Cytidine aminohydrolase, EC 3.5.4.5
   H(+) + H2O + cytidine ⇌ NH4(+) + uridine  (intracellular)
   Genes: GC56T3_1001 or MetaCyc_GI2V_1071_MONOMER

20. UTP:ammonia ligase (ADP-forming), EC 6.3.4.2
   2 H(+) + CTP(3-) + ADP + phosphate ⇌ UTP (3-) + NH4(+) + ATP  (intracellular)
   Genes: GC56T3_3374

21. dCMP aminohydrolase, EC 3.5.4.12, 3.5.4.14
   H(+) + H2O + dCMP(2-) ⇌ NH4(+) + dUMP  (intracellular)
   Genes: GC56T3_0974 or MetaCyc_GI2V_20_MONOMER

22. ATP:dUMP phosphotransferase, EC 2.7.4.14, 2.7.4.22, 2.7.4.25, 2.7.4.4, 2.7.4.9, 2.7.4.-
   dUDP + ADP ⇌ dUMP + ATP  (intracellular)
   Genes: GC56T3_0023

23. ATP:deoxyuridine 5'-phosphotransferase, EC 2.7.1.21, 2.7.1.76
   H(+) + dUMP + ADP ⇌ ATP + 2'-deoxyuridine  (intracellular)
   Genes: GC56T3_3365 or MetaCyc_GI2V_3483_MONOMER

24. Deoxycytidine aminohydrolase, EC 3.5.4.14, 3.5.4.5
   H(+) + H2O + 2'-deoxycytidine ⇌ NH4(+) + 2'-deoxyuridine  (intracellular)
   Genes: GC56T3_1001

25. deoxyuridine:orthophosphate 2-deoxy-D-ribosyltransferase, EC 2.4.2.1, 2.4.2.2, 2.4.2.23, 2.4.2.4
   2'-deoxyuridine + phosphate ⇌ uracil + 2-deoxy-alpha-D-ribose 1-phosphate(2-)  (intracellular)
   Genes: GC56T3_1190 or GC56T3_1930 or MetaCyc_GI2V_1261_MONOMER

26. thymidine:phosphate deoxy-alpha-D-ribosyltransferase, EC 2.4.2.2, 2.4.2.4
   thymidine + phosphate ⇌ thymine + 2-deoxy-alpha-D-ribose 1-phosphate(2-)  (intracellular)
   Genes: MetaCyc_GI2V_1261_MONOMER

27. uracil hydro-lyase (adding D-ribose 5-phosphate;pseudouridine-5'-phosphate-forming), EC 3.2.-.-, 4.2.1.70
   H2O + pseudouridine 5'-phosphate(2-) ⇌ uracil + D-ribose 5-phosphate  (intracellular)
   Genes: GC56T3_2170

28. Uridine:phosphate alpha-D-ribosyltransferase, EC 2.4.2.2, 2.4.2.3
   uridine + phosphate ⇌ uracil + alpha-D-ribose 1-phosphate(2-)  (intracellular)
   Genes: MetaCyc_GI2V_1261_MONOMER

29. Cytidine:orthophosphate alpha-D-ribosyltransferase, EC 2.4.2.2
   cytidine + phosphate ⇌ alpha-D-ribose 1-phosphate(2-) + cytosine  (intracellular)
   Genes: GC56T3_1191

30. Cytidine ribohydrolase, EC 3.2.2.1, 3.2.2.3, 3.2.2.8
   H2O + cytidine ⇌ beta-D-ribose + cytosine  (intracellular)
   Genes: GC56T3_1191

31. Cytosine aminohydrolase, EC 3.5.4.1
   H(+) + H2O + cytosine ⇌ NH4(+) + uracil  (intracellular)

32. dCTP aminohydrolase, EC 3.5.4.13, 3.5.4.14
   H(+) + H2O + dCTP(3-) ⇌ NH4(+) + dUTP(3-)  (intracellular)

33. dUTP:uridine 5'-phosphotransferase, EC 2.7.1.48
   2 H(+) + dUDP + UMP(2-) ⇌ uridine + dUTP(3-)  (intracellular)
   Genes: GC56T3_0156 or GC56T3_0944

34. ATP:dUDP phosphotransferase, EC 2.7.4.6
   H(+) + ATP + dUDP ⇌ dUTP(3-) + ADP  (intracellular)
   Genes: GC56T3_1293

35. dUTP nucleotidohydrolase, EC 3.6.1.19, 3.6.1.23
   H2O + dUTP(3-) ⇌ H(+) + diphosphate(3-) + dUMP  (intracellular)
   Genes: GC56T3_0826 or MetaCyc_GI2V_304_MONOMER or MetaCyc_GI2V_847_MONOMER

36. 5,10-Methylenetetrahydrofolate:dUMP C-methyltransferase, EC 2.1.1.45
   (6R)-5,10-methylenetetrahydrofolate + dUMP ⇌ dTMP + dihydrofolate(2-)  (intracellular)
   Genes: GC56T3_1763 or MetaCyc_GI2V_307_MONOMER or MetaCyc_GI2V_1841_MONOMER

37. ATP:dTMP phosphotransferase, EC 2.7.4.12, 2.7.4.9
   dTDP + ADP ⇌ dTMP + ATP  (intracellular)
   Genes: GC56T3_0023 or MetaCyc_GI2V_34_MONOMER

38. Thymidylate 5'-phosphohydrolase, EC 3.1.3.35, 3.1.3.5
   H2O + dTMP ⇌ thymidine + phosphate  (intracellular)
   Genes: GC56T3_1776

39. ATP:thymidine 5'-phosphotransferase, EC 2.7.1.21
   H(+) + dTMP + ADP ⇌ ATP + thymidine  (intracellular)
   Genes: GC56T3_3365 or MetaCyc_GI2V_3483_MONOMER

40. UTP:RNA uridylyltransferase, EC 2.7.7.48, 2.7.7.52, 2.7.7.6
   diphosphate(3-) + A 3'-phosphopolynucleotide ⇌ UTP (3-) + A 3'-phosphopolynucleotide  (intracellular)
   Genes: GC56T3_0098 or GC56T3_0099 or GC56T3_0133 or GC56T3_2386 or GC56T3_3375

41. polyribonucleotide:phosphate uridylyltransferase, EC 2.7.7.8
   UDP + A 3'-phosphopolynucleotide ⇌ A 3'-phosphopolynucleotide + phosphate  (intracellular)
   Genes: GC56T3_2284

42. CTP:RNA cytidylyltransferase (DNA-directed), EC 2.7.7.48, 2.7.7.6
   A 3'-phosphopolynucleotide + CTP(3-) ⇌ diphosphate(3-) + A 3'-phosphopolynucleotide  (intracellular)
   Genes: GC56T3_0098 or GC56T3_0099 or GC56T3_0133 or GC56T3_2386 or GC56T3_3375

43. polyribonucleotide:phosphate cytidylyltransferase, EC 2.7.7.8
   CDP + A 3'-phosphopolynucleotide ⇌ A 3'-phosphopolynucleotide + phosphate  (intracellular)
   Genes: GC56T3_2284

44. Deoxycytidine triphosphate:DNA deoxynucleotidyltransferase (DNA-directed), EC 2.7.7.7
   diphosphate(3-) + DNA ⇌ dCTP(3-) + DNA  (intracellular)
   Genes: GC56T3_0002 or GC56T3_0016 or GC56T3_0024 or GC56T3_0749 or GC56T3_0763 or GC56T3_0977 or GC56T3_2295

45. dCTP:uridine 5'-phosphotransferase, EC 2.7.1.48
   2 H(+) + dCDP + UMP(2-) ⇌ uridine + dCTP(3-)  (intracellular)
   Genes: GC56T3_0156 or GC56T3_0944

46. ATP:dCDP phosphotransferase, EC 2.7.4.6
   H(+) + ATP + dCDP ⇌ dCTP(3-) + ADP  (intracellular)
   Genes: GC56T3_1293 or MetaCyc_GI2V_1363_MONOMER

47. dATP:uridine 5'-phosphotransferase, EC 2.7.1.48
   H(+) + dADP + UMP(2-) ⇌ dATP + uridine  (intracellular)
   Genes: GC56T3_0156 or GC56T3_0944

48. dGTP:uridine 5'-phosphotransferase, EC 2.7.1.48
   2 H(+) + dGDP + UMP(2-) ⇌ uridine + dGTP(3-)  (intracellular)
   Genes: GC56T3_0156 or GC56T3_0944

49. dTTP:uridine 5'-phosphotransferase, EC 2.7.1.48
   2 H(+) + dTDP + UMP(2-) ⇌ uridine + dTTP(3-)  (intracellular)
   Genes: GC56T3_0156 or GC56T3_0944

50. deoxythymidine triphosphate:DNA deoxynucleotidyltransferase (DNA-directed), EC 2.7.7.7
   diphosphate(3-) + DNA ⇌ dTTP(3-) + DNA  (intracellular)
   Genes: GC56T3_0002 or GC56T3_0016 or GC56T3_0024 or GC56T3_0749 or GC56T3_0763 or GC56T3_0977 or GC56T3_2295

51. ATP:dTDP phosphotransferase, EC 2.7.4.6
   H(+) + dTDP + ATP ⇌ dTTP(3-) + ADP  (intracellular)
   Genes: GC56T3_1293 or MetaCyc_GI2V_1363_MONOMER

52. Uridine 5'-monophosphate phosphohydrolase, EC 3.1.3.1, 3.1.3.2, 3.1.3.25, 3.1.3.31, 3.1.3.5, 3.1.4.16
   H2O + UMP(2-) ⇌ uridine + phosphate  (intracellular)
   Genes: GC56T3_1776

53. Uridine triphosphate pyrophosphohydrolase, EC 3.1.3.31, 3.1.4.1, 3.6.1.19, 3.6.1.23, 3.6.1.8, 3.6.1.9
   H(+) + diphosphate(3-) + UMP(2-) ⇌ UTP (3-) + H2O  (intracellular)
   Genes: GC56T3_0826

54. ATP:UDP phosphotransferase, EC 2.7.4.6
   H(+) + UDP + ATP ⇌ UTP (3-) + ADP  (intracellular)
   Genes: GC56T3_1293 or MetaCyc_GI2V_1363_MONOMER

55. UTP:L-glutamine amido-ligase (ADP-forming), EC 6.3.4.2
   2 H(+) + CTP(3-) + ADP + L-glutamate + phosphate ⇌ UTP (3-) + H2O + ATP + L-glutamine zwitterion  (intracellular)
   Genes: GC56T3_3374 or MetaCyc_GI2V_3492_MONOMER

56. hydrogen-carbonate:L-glutamine amido-ligase (ADP-forming, carbamate-phosphorylating), EC 6.3.5.5
   H2O + 2 ATP + L-glutamine zwitterion + bicarbonate ⇌ 2 H(+) + carbamoyl phosphate(2-) + 2 ADP + L-glutamate + phosphate  (intracellular)
   Genes: GC56T3_2429 or GC56T3_2430 or GC56T3_2747 or GC56T3_2748 or MetaCyc_GI2V_1998_MONOMER or MetaCyc_GI2V_2520_MONOMER or MetaCyc_GI2V_2521_MONOMER or MetaCyc_GI2V_2839_MONOMER or MetaCyc_GI2V_2840_MONOMER

57. carbamoyl-phosphate:L-aspartate carbamoyltransferase, EC 2.1.3.2
   H(+) + N-carbamoyl-L-aspartate(2-) + phosphate ⇌ carbamoyl phosphate(2-) + L-aspartate(1-)  (intracellular)
   Genes: GC56T3_2432 or MetaCyc_GI2V_2523_MONOMER

58. UTP phosphohydrolase, EC 3.1.3.31, 3.1.3.8, 3.6.1.15, 3.6.1.28, 3.6.1.3, 3.6.1.39, 3.6.1.5, 3.6.1.6, 3.6.1.9, 3.6.3.44, 3.6.4.1, 3.6.4.12, 3.6.4.13, 3.6.4.2, 3.6.4.8, 3.6.4.9
   H(+) + H(+) + UDP + phosphate ⇌ UTP (3-) + H2O  (intracellular)
   Genes: MetaCyc_GI2V_701_MONOMER

59. UDP phosphohydrolase, EC 3.1.3.31, 3.6.1.15, 3.6.1.22, 3.6.1.42, 3.6.1.5, 3.6.1.6, 3.6.1.9, 3.6.4.9
   UDP + H2O ⇌ H(+) + UMP(2-) + phosphate  (intracellular)

60. (S)-dihydroorotate:fumarate oxidoreductase, EC 1.3.98.1
   orotate + succinate(2-) ⇌ (S)-dihydroorotate + fumarate(2-)  (intracellular)
   Genes: GC56T3_2427 or MetaCyc_GI2V_2518_MONOMER

61. (S)-dihydroorotate amidohydrolase, EC 3.5.2.3
   H2O + (S)-dihydroorotate ⇌ H(+) + N-carbamoyl-L-aspartate(2-)  (intracellular)
   Genes: GC56T3_2431 or MetaCyc_GI2V_2522_MONOMER

62. (S)-dihydroorotate:quinone oxidoreductase, EC 1.3.5.2
   orotate + a quinol ⇌ a quinone + (S)-dihydroorotate  (intracellular)
   Genes: GC56T3_2427

63. (S)-dihydroorotate:NAD+ oxidoreductase, EC 1.3.1.14, 1.3.3.2, 1.3.99.11
   H(+) + NADH(2-) + orotate ⇌ (S)-dihydroorotate + NAD(+)  (intracellular)
   Genes: GC56T3_2427 or MetaCyc_GI2V_2518_MONOMER

64. 2',3'-Cyclic UMP 3'-nucleotidohydrolase, EC 3.1.4.16
   H2O + 2',3'-cyclic UMP ⇌ H(+) + 3'-UMP  (intracellular)
   Genes: GC56T3_3191

65. 2',3'-Cyclic CMP 3'-nucleotidohydrolase, EC 3.1.4.16
   H2O + 2',3'-cyclic CMP ⇌ H(+) + 3'-CMP  (intracellular)
   Genes: GC56T3_3191

66. 2'-Deoxyuridine 5'-diphosphate:oxidized-thioredoxin 2'-oxidoreductase, EC 1.17.4.1
   thioredoxin + UDP ⇌ thioredoxin disulfide + H2O + dUDP  (intracellular)
   Genes: GC56T3_0721 or GC56T3_1069 or GC56T3_2644 or GC56T3_2645 or MetaCyc_GI2V_790_MONOMER or MetaCyc_GI2V_2735_MONOMER

67. NADPH:oxidized-thioredoxin oxidoreductase, EC 1.6.4.5, 1.8.1.9
   H(+) + thioredoxin disulfide + NADPH ⇌ thioredoxin + NADP(+)  (intracellular)
   Genes: GC56T3_0551 or GC56T3_1268 or GC56T3_3089 or MetaCyc_GI2V_3206_MONOMER

68. 2'-Deoxycytidine diphosphate:oxidized-thioredoxin 2'-oxidoreductase, EC 1.17.4.1
   thioredoxin + CDP ⇌ thioredoxin disulfide + H2O + dCDP  (intracellular)
   Genes: GC56T3_0721 or GC56T3_1069 or GC56T3_2644 or GC56T3_2645 or MetaCyc_GI2V_790_MONOMER or MetaCyc_GI2V_1139_MONOMER or MetaCyc_GI2V_2735_MONOMER or MetaCyc_GI2V_2736_MONOMER

69. ATP:dCMP phosphotransferase, EC 2.7.4.14, 2.7.4.25, 2.7.4.-
   dCDP + ADP ⇌ dCMP(2-) + ATP  (intracellular)
   Genes: GC56T3_1275 or MetaCyc_GI2V_1345_MONOMER

70. 2'-Deoxycytidine 5'-monophosphate phosphohydrolase, EC 3.1.3.-, 3.1.3.5
   H2O + dCMP(2-) ⇌ 2'-deoxycytidine + phosphate  (intracellular)
   Genes: GC56T3_1776

71. dCDP nucleotidohydrolase, EC 3.6.1.12, 3.6.1.15, 3.6.1.19, 3.6.1.6, 3.6.1.9
   H2O + dCDP ⇌ H(+) + dCMP(2-) + phosphate  (intracellular)
   Genes: GC56T3_1275

72. ATP:CDP phosphotransferase, EC 2.7.4.3, 2.7.4.6
   H(+) + CDP + ATP ⇌ CTP(3-) + ADP  (intracellular)
   Genes: GC56T3_1293 or MetaCyc_GI2V_1363_MONOMER

73. CTP phosphohydrolase, EC 3.1.3.2, 3.1.3.8, 3.1.4.16, 3.1.4.37, 3.6.1.15, 3.6.1.28, 3.6.1.3, 3.6.1.5, 3.6.1.6, 3.6.1.9, 3.6.3.44, 3.6.4.1, 3.6.4.12, 3.6.4.13, 3.6.4.2, 3.6.4.8, 3.6.4.9
   H2O + CTP(3-) ⇌ H(+) + CDP + phosphate  (intracellular)
   Genes: MetaCyc_GI2V_701_MONOMER

74. ATP:CMP phosphotransferase, EC 2.7.4.14, 2.7.4.25, 2.7.4.3
   CDP + ADP ⇌ ATP + CMP  (intracellular)
   Genes: GC56T3_1275 or MetaCyc_GI2V_1345_MONOMER

75. CDP phosphohydrolase, EC 3.1.3.2, 3.1.3.31, 3.1.4.16, 3.1.4.37, 3.6.1.15, 3.6.1.5, 3.6.1.6, 3.6.1.9, 3.6.4.9
   H2O + CDP ⇌ H(+) + CMP + phosphate  (intracellular)